796 (emmaatlls/git_repository_emma): genome-scale metabolic model of an organism or community that the file does not name
File 796.xml in the GitHub repository emmaatlls/git_repository_emma.

The model has 2734 reactions, 1871 metabolites and 1058 genes. Metabolites by compartment: cytosol 1189, extracellular space 343, periplasm 339.
The model file names no subsystems; reactions are grouped by the subsystem or pathway that their identifiers have in BiGG, VMH, KEGG or MetaCyc, so a group may be only a fragment of its pathway.

Subsystems (reactions, genes):
- Reactions with no subsystem: 356, 14
- Transport, Inner Membrane: 263, 106
- Fatty Acid Metabolism: 135, 10
- Alternate Carbon Metabolism: 130, 119
- Transport, Outer Membrane Porin: 122, 9
- Cofactor and Prosthetic Group Biosynthesis: 122, 109
- Transport: 114, 66
- Transport, Outer Membrane: 110, 25
- Glycerophospholipid metabolism: 109, 21
- Nucleotide Salvage Pathway: 85, 74
- Inorganic Ion Transport and Metabolism: 61, 56
- PHAs Metabolism: 60, 3
- Membrane Lipid Metabolism: 56, 28
- Cell Envelope Biosynthesis: 50, 39
- Arginine and proline metabolism: 48, 34
- Transport, extracellular: 42, 21
- Murein Recycling: 31, 24
- Amino Acid Metabolism: 27, 5
- Transport, ABC system: 26, 11
- Oxidative Phosphorylation: 26, 41
- Valine, leucine, and isoleucine metabolism: 24, 25
- Purine and Pyrimidine Biosynthesis: 23, 29
- Tyrosine, Tryptophan, and Phenylalanine Metabolism: 21, 25
- Methionine Metabolism: 20, 20
- Alternate Carbon and Nitrogen source, Amines and Polyamines Metabolism: 20, 11
- Alternate Carbon and Nitrogen source, Dipeptide Metabolism: 19, 3
- Histidine metabolism: 19, 16
- Transport, solvent extrusion: 19, 12
- Glycolysis / Gluconeogenesis: 18, 25
- Exchange and demand reactions: 16, 0
- Murein Biosynthesis: 16, 15
- Nitrogen metabolism: 16, 13
- Threonine and Lysine Metabolism: 16, 24
- Cysteine Metabolism: 15, 29
- Butanoate metabolism: 15, 20
- Aromatic Compounds Degradation, B Ketoadipate pathway: 14, 10
- Pyruvate metabolism: 14, 12
- Citric Acid Cycle: 13, 14
- Glycine and Serine Metabolism: 12, 15
- Folate Metabolism: 12, 12
- Pentose phosphate pathway: 12, 15
- Amino acids and related molecules: 11, 8
- Xenobiotic tolerance: 11, 5
- Lipopolysaccharide Biosynthesis / Recycling: 11, 9
- Lipid Metabolism: 10, 3
- Lysine metabolism: 10, 9
- Cofactor and Prosthetic Group Metabolism: 9, 12
- Carbohydrates and related molecules: 9, 11
- Alternate Carbon and Nitrogen source, D Amino acids Metabolism: 8, 1
- Fatty Acid Degradation: 8, 8
- Lipids: 8, 12
- Alanine and Aspartate Metabolism: 8, 12
- Alternate Carbon, Levulinate Metabolism: 7, 1
- Nucleotide Metabolism: 7, 4
- Iron uptake and metabolism: 7, 8
- Valine, leucine and isoleucine degradation: 7, 13
- Glutamate metabolism: 7, 9
- Tyrosine metabolism: 6, 8
- Aromatic Compounds Degradation, Nicotinic acid pathway: 6, 4
- Transport of unknown mechanism: 6, 0
- Sulfur metabolism: 6, 7
- Metabolite Repair: 6, 1
- Secondary transporters: 5, 3
- Purine metabolism: 5, 5
- Redox Metabolism: 5, 6
- Starch and sucrose metabolism: 5, 5
- Aromatic Compound degradation: 5, 4
- Heavy Metal Tolerance: 5, 4
- 4 hydroxyphenylacetate catabolism: 5, 3
- Fatty acid activation: 5, 2
- Xylan Metabolism: 5, 4
- Leucine Fermentation: 5, 2
- Central Metabolism: 5, 7
- Anaplerotic Reactions: 5, 7
- Glycolysis: 4, 3
- Alternate Carbon and Nitrogen source, Nucleotide Metabolism: 4, 3
- Selenoamino acid metabolism: 4, 3
- Vitamins and Cofactor Biosynthesis: 4, 3
- Methylglyoxal Metabolism: 4, 12
- Other Amino Acid Metabolism: 4, 3
- Phenylalanine, tyrosine and tryptophan biosynthesis: 4, 3
- Propanoate metabolism: 4, 2
- Glyoxylate Metabolism: 3, 1
- Alternate Carbon, Ascorbate and Aldarate Metabolism: 3, 3
- Amino acid metabolism: Valine, Leucine and Isoleucine biosynthesis: 3, 2
- Nucleotides and nucleic acids: 3, 4
- Nucleotides: 3, 3
- TCA cycle: 3, 5
- Stickland Reaction: 3, 2
- Tryptophan metabolism: 3, 3
- Folate biosynthesis: 3, 3
- Glyoxylate and dicarboxylate metabolism: 3, 5
- Pyrimidine catabolism: 3, 1
- Fructose and mannose metabolism: 3, 4
- Glutathione metabolism: 3, 3
- Fatty acid synthesis: 3, 6
- Mannan Metabolism: 3, 1
- Inositol phosphate metabolism: 3, 2
- Vitamin B6 metabolism: 3, 2
- Phenylalanine metabolism: 3, 1
- Benzoate degradation: 2, 2
- Vitamins & Cofactor Biosynthesis: 2, 1
- Purine metabolism (De novo): 2, 3
- Glycerolipid metabolism: 2, 5
- Carbohydrate Metabolism: 2, 2
- beta-Alanine metabolism: 2, 2
- ROS Detoxification: 2, 4
- Aromatic Compounds Degradation, Phenylacetyl CoA Catabolom: 2, 1
- Energy Metabolism: 2, 1
- Glycine, serine and threonine metabolism: 2, 4
- Fatty acid biosynthesis: 2, 0
- Phenylacetyl-CoA pathway: 2, 3
- NAD Metabolism: 2, 3
- PEP-dependent transporter: 2, 2
- Galactose metabolism: 2, 1
- Lysine degradation: 2, 1
- Glucan Metabolism: 2, 3
- Photorespiration/Glyoxylate Degredation: 2, 2
- Polyprenyl Metabolism: 2, 1
- Terpenoid backbone biosynthesis: 2, 1
- Channel-type facilitator: 2, 2
- ATP-driven transport: 2, 2
- Biomass and maintenance functions: 2, 2
- Cell Wall/Membrane/Envelope Metabolism: 2, 2
- Pantothenate and CoA biosynthesis: 1, 1
- Urea cycle and metabolism of amino groups: 1, 1
- Cofactor and Prosthetic Group Biosynthesis, Thiamine Metabolism: 1, 0
- Pentose and glucuronate interconversions: 1, 1
- Riboflavin metabolism: 1, 1
- Alternate Carbon, Butanediol Metabolism: 1, 3
- Coenzymes and prosthetic groups: 1, 2
- IMP Biosynthesis: 1, 1
- Ubiquinone Biosynthesis: 1, 1
- Cofactor and Prosthetic Group Biosynthesis, Pantothenate and CoA Biosynthesis: 1, 1
- arsenate detoxification II: 1, 1
- Cell Envelope Biosynthesis, Cellulose Metabolism: 1, 1
- Carbon metabolism: 1, 1
- Sulfite metabolism: 1, 1
- Lysine biosynthesis: 1, 1
- Inositol Metabolism: 1, 2
- Energy Production and Conversion: 1, 0
- Methane metabolism: 1, 3
- One carbon pool by folate: 1, 0
- Vitamin B12 and protoheme metabolism: 1, 1
- Membrane Metabolism: 1, 0
- Putative Transporters: 1, 1
- Calvin cycle/Pentose phosphate pathway: 1, 0
- Cholesterol metabolism: 1, 1
- Inorganic polyphosphates metabolism: 1, 1
- Fatty acid elongation: 1, 6
- L-alpha-aminoadipic acid (L-AAA) biosynthesis: 1, 0
- Laminarine Metabolism: 1, 2
- Other: 1, 0
- NO3 transport: 1, 1
- Membrane bioenergetics: 1, 2
- Aromatic Acid Breakdown: 1, 1
- D-Arginine and D-ornithine metabolism: 1, 0
- Porphyrin and chlorophyll metabolism: 1, 1
- Gluconeogenesis: 1, 1
- penicillin breakdown: 1, 1
- Glyoxylate Biosynthesis: 1, 0
- Aromatic Compounds Degradation, Homogentisate pathway: 1, 1
- Translation: 1, 1
- Pyridoxine Metabolism: 1, 1
- Pyrimidine metabolism: 1, 0
- Oxidoreduction of electron transfer metabolites: 1, 1
- Thiamine metabolism: 1, 1
- Aminosugar metabolism: 1, 1
- Amino sugar and nucleotide sugar metabolism: 1, 1

Biomass reaction Biomass reaction: 0.000223 10-Formyltetrahydrofolate [cytosol] + 0.513689 L-Alanine [cytosol] + 0.000223 S-Adenosyl-L-methionine [cytosol] + 0.295792 L-Arginine [cytosol] + 0.241055 L-Asparagine [cytosol] + 0.241055 L-Aspartate [cytosol] + 54.1248 ATP [cytosol] + 0.005205 Calcium [cytosol] + 0.005205 Chloride [cytosol] + 0.000576 Coenzyme A [cytosol] + 0.0001 Co2+ [cytosol] + 0.133508 CTP [cytosol] + 0.000709 Copper [cytosol] + 0.09158 L-Cysteine [cytosol] + 0.026166 DATP [cytosol] + 0.027017 DCTP [cytosol] + 0.027017 DGTP [cytosol] + 0.026166 DTTP [cytosol] + 0.000223 Flavin adenine dinucleotide oxidized [cytosol] + 0.006715 Fe2+ [cytosol] + 0.007808 Iron (Fe3+) [cytosol] + 0.26316 L-Glutamine [cytosol] + 0.26316 L-Glutamate [cytosol] + 0.612638 Glycine [cytosol] + 0.215096 GTP [cytosol] + 48.6015 H2O [cytosol] + 0.094738 L-Histidine [cytosol] + 0.290529 L-Isoleucine [cytosol] + 0.195193 Potassium [cytosol] + 0.019456 KDO(2)-lipid IV(A) [periplasm] + 0.450531 L-Leucine [cytosol] + 0.343161 L-Lysine [cytosol] + 0.153686 L-Methionine [cytosol] + 0.008675 Magnesium [cytosol] + 0.000223 5,10-Methylenetetrahydrofolate [cytosol] + 0.000691 Manganese [cytosol] + 0.0001 Menaquinol 8 [cytosol] + 0.013894 Two disacharide linked murein units, pentapeptide crosslinked tetrapeptide (A2pm->D-ala) (middle of chain) [periplasm] + 0.001831 Nicotinamide adenine dinucleotide [cytosol] + 0.000447 Nicotinamide adenine dinucleotide phosphate [cytosol] + 0.017868 Phosphatidylethanolamine (dihexadecanoyl, n-C16:0) [cytosol] + 0.045946 Phosphatidylethanolamine (dihexadecanoyl, n-C16:0) [periplasm] + 0.054154 Phosphatidylethanolamine (dihexadec-9enoyl, n-C16:1) [cytosol] + 0.02106 Phosphatidylethanolamine (dihexadec-9enoyl, n-C16:1) [periplasm] + 0.185265 L-Phenylalanine [cytosol] + 0.000223 Protoheme [cytosol] + 0.221055 L-Proline [cytosol] + 0.000223 Pyridoxal 5'-phosphate [cytosol] + 0.000223 Riboflavin C17H20N4O6 [cytosol] + 0.215792 L-Serine [cytosol] + 0.000223 Siroheme [cytosol] + 0.004338 Sulfate [cytosol] + 0.000223 5,6,7,8-Tetrahydrofolate [cytosol] + 0.000223 Thiamine diphosphate [cytosol] + 0.253687 L-Threonine [cytosol] + 0.056843 L-Tryptophan [cytosol] + 0.137896 L-Tyrosine [cytosol] + 0.144104 UTP [cytosol] + 0.423162 L-Valine [cytosol] + 0.000341 Zinc [cytosol] => 53.95 ADP [cytosol] + 53.95 H+ [cytosol] + 53.9457 Phosphate [cytosol] + 0.773903 Diphosphate [cytosol]